Biotin metabolism in Clostridium botulinum (strain 230613 / Type F)
Subsystem of Path2Models BMID000000142743, a genome-scale metabolic model of Clostridium botulinum (strain 230613 / Type F). It holds 10 reactions and 8 genes.
The model assigns no subsystems; reactions are grouped by the KEGG pathway of their KEGG reaction, so a group may be only a fragment of its pathway. Arrows are two-way because the pipeline did not curate directions.

1. Biotinyl-5'-AMP:apo-[carboxylase] ligase (AMP-forming), EC 6.3.4.10, 6.3.4.11, 6.3.4.15, 6.3.4.9
   H(+) + AMP + Holo-[carboxylase] <=> biotinyl-5'-AMP + Apo-[carboxylase]  (intracellular)
   Genes: CBF_1177
   KEGG R05145

2. biotin:CoA ligase (AMP-forming), EC 6.2.1.11, 6.3.4.10, 6.3.4.11, 6.3.4.15, 6.3.4.9
   H(+) + ATP + biotin <=> diphosphate(3-) + biotinyl-5'-AMP  (intracellular)
   Genes: CBF_1177
   KEGG R01074

3. dethiobiotin:sulfur sulfurtransferase, EC 2.8.1.6
   2 H(+) + dethiobiotin(1-) + 2 S-adenosyl-L-methionine + 2 e(-) + a sulfur acceptor <=> biotin + 2 5'-deoxyadenosine + 2 L-methionine zwitterion  (intracellular)
   Genes: CBF_2298 or CBF_3773
   KEGG R01078

4. 7,8-Diaminononanoate:carbon-dioxide cyclo-ligase, EC 6.3.3.3
   3 H(+) + dethiobiotin(1-) + ADP + phosphate <=> 7,8-diaminononanoate cation + CO(2) + ATP  (intracellular)
   Genes: CBF_2297
   KEGG R03182

5. glutaryl-[acp]-methyl-ester:malonyl-[acyl-carrier protein] C-acyltransferase (decarboxylating), EC 2.3.1.179, 2.3.1.41
   CO(2) + holo-[acyl-carrier protein] + 3-Ketopimeloyl-[acp] methyl ester <=> carboxyacetyl-[acyl-carrier protein] + Glutaryl-[acp] methyl ester  (intracellular)
   Genes: CBF_3791
   KEGG R10119

6. malonyl-[acyl-carrier protein]-methyl-ester:malonyl-[acyl-carrier protein] C-acyltransferase, EC 2.3.1.179, 2.3.1.41
   CO(2) + holo-[acyl-carrier protein] + 3-Ketoglutaryl-[acp] methyl ester <=> carboxyacetyl-[acyl-carrier protein] + Malonyl-[acp] methyl ester  (intracellular)
   Genes: CBF_3791
   KEGG R10115

7. 3-hydroxyglutaryl-[acp]-methyl-ester:NADP+ oxidoreductase, EC 1.1.1.100
   H(+) + NADPH + 3-Ketoglutaryl-[acp] methyl ester <=> NADP(+) + 3-Hydroxyglutaryl-[acp] methyl ester  (intracellular)
   Genes: CBF_0550 or CBF_3792
   KEGG R10116

8. 3-hydroxyglutaryl-[acp]-methyl-ester hydro-lyase, EC 4.2.1.59
   H2O + Enoylglutaryl-[acp] methyl ester <=> 3-Hydroxyglutaryl-[acp] methyl ester  (intracellular)
   Genes: CBF_3789
   KEGG R10117

9. 3-hydroxypimeloyl-[acp]-methyl-ester:NADP+ oxidoreductase, EC 1.1.1.100
   H(+) + NADPH + 3-Ketopimeloyl-[acp] methyl ester <=> NADP(+) + 3-Hydroxypimeloyl-[acp] methyl ester  (intracellular)
   Genes: CBF_0550 or CBF_3792
   KEGG R10120

10. 3-hydroxypimeloyl-[acp]-methyl-ester hydro-lyase, EC 4.2.1.59
   H2O + Enoylpimeloyl-[acp] methyl ester <=> 3-Hydroxypimeloyl-[acp] methyl ester  (intracellular)
   Genes: CBF_3789
   KEGG R10121